A KEGG organism pathway
Organism: Bradyrhizobium amphicarpaeae (Prokaryotes > Bacteria > Alphaproteobacteria > Bradyrhizobium)
Projected from a reference pathway through KEGG orthologs, so not all of it need apply to this organism.

## Reaction sequence 1
(1) Pyruvate => (S)-2-Acetolactate. (S)-2-Acetolactate + CO2 <=> 2 Pyruvate (R00226, EC 2.2.1.6). Catalysed by acetolactate synthase I/II/III large subunit: CIT40_05185, CIT40_09305, CIT40_12805, CIT40_24360, CIT40_25875; acetolactate synthase I/III small subunit: ilvN (CIT40_24355).
(2) (S)-2-Acetolactate <=> 3-Hydroxy-3-methyl-2-oxobutanoic acid (R05071, EC 1.1.1.86). Catalysed by ketol-acid reductoisomerase: ilvC (CIT40_24335).
(3) 3-Hydroxy-3-methyl-2-oxobutanoic acid => (R)-2,3-Dihydroxy-3-methylbutanoate. (R)-2,3-Dihydroxy-3-methylbutanoate + NADP+ <=> 3-Hydroxy-3-methyl-2-oxobutanoic acid + NADPH + H+ (R04440, EC 1.1.1.86). Catalysed by ketol-acid reductoisomerase: ilvC.
- Alternative to steps 2-3: (S)-2-Acetolactate => (R)-2,3-Dihydroxy-3-methylbutanoate. (R)-2,3-Dihydroxy-3-methylbutanoate + NADP+ <=> (S)-2-Acetolactate + NADPH + H+ (R04439, EC 1.1.1.86). Catalysed by ketol-acid reductoisomerase: ilvC.
(4) (R)-2,3-Dihydroxy-3-methylbutanoate => 3-Methyl-2-oxobutanoic acid. (R)-2,3-Dihydroxy-3-methylbutanoate <=> 3-Methyl-2-oxobutanoic acid + H2O (R04441, EC 4.2.1.9). Catalysed by dihydroxy-acid dehydratase: ilvD (CIT40_15450), ilvD (CIT40_16290), ilvD (CIT40_22440).
(5) 3-Methyl-2-oxobutanoic acid <=> L-Valine. L-Valine + 2-Oxoglutarate <=> 3-Methyl-2-oxobutanoic acid + L-Glutamate (R01214, EC 2.6.1.42). Catalysed by branched-chain amino acid aminotransferase: CIT40_01200, CIT40_04170.
(6) New starting compound: 2-Oxobutanoate => (S)-2-Aceto-2-hydroxybutanoate. Pyruvate + 2-Oxobutanoate <=> (S)-2-Aceto-2-hydroxybutanoate + CO2 (R08648, EC 2.2.1.6). Catalysed by acetolactate synthase I/II/III large subunit: CIT40_05185, CIT40_09305, CIT40_12805, CIT40_24360, CIT40_25875; acetolactate synthase I/III small subunit: ilvN.
(7) (S)-2-Aceto-2-hydroxybutanoate <=> (R)-3-Hydroxy-3-methyl-2-oxopentanoate (R05069, EC 1.1.1.86). Catalysed by ketol-acid reductoisomerase: ilvC.
(8) (R)-3-Hydroxy-3-methyl-2-oxopentanoate => (R)-2,3-Dihydroxy-3-methylpentanoate. (R)-2,3-Dihydroxy-3-methylpentanoate + NADP+ <=> (R)-3-Hydroxy-3-methyl-2-oxopentanoate + NADPH + H+ (R05068, EC 1.1.1.86). Catalysed by ketol-acid reductoisomerase: ilvC.
(9) (R)-2,3-Dihydroxy-3-methylpentanoate => (S)-3-Methyl-2-oxopentanoic acid. (R)-2,3-Dihydroxy-3-methylpentanoate <=> (S)-3-Methyl-2-oxopentanoic acid + H2O (R05070, EC 4.2.1.9). Catalysed by dihydroxy-acid dehydratase: ilvD.
(10) (S)-3-Methyl-2-oxopentanoic acid <=> L-Isoleucine. L-Isoleucine + 2-Oxoglutarate <=> (S)-3-Methyl-2-oxopentanoic acid + L-Glutamate (R02199, EC 2.6.1.42). Catalysed by branched-chain amino acid aminotransferase: CIT40_01200, CIT40_04170.

## Reaction sequence 2
(1) Oxaloacetate + Acetyl-CoA => Citrate. Citrate + CoA <=> Acetyl-CoA + H2O + Oxaloacetate (R00351, EC 2.3.3.1). Catalysed by citrate synthase: CIT40_01490, CIT40_01495, gltA (CIT40_16590).
(2) Citrate => Isocitrate. Citrate <=> cis-Aconitate + H2O (R01325, EC 4.2.1.3). Catalysed by aconitate hydratase: acnA (CIT40_00075). Then: Isocitrate <=> cis-Aconitate + H2O (R01900, EC 4.2.1.3). Catalysed by aconitate hydratase: acnA. Alternatively: Citrate <=> Isocitrate (R01324, EC 4.2.1.3). Catalysed by aconitate hydratase: acnA.
(3) Isocitrate => 2-Oxoglutarate. Isocitrate + NADP+ <=> Oxalosuccinate + NADPH + H+ (R01899, EC 1.1.1.42). Catalysed by isocitrate dehydrogenase: CIT40_20755. Then: Oxalosuccinate <=> 2-Oxoglutarate + CO2 (R00268, EC 1.1.1.42). Catalysed by isocitrate dehydrogenase: CIT40_20755. Alternatively: Isocitrate + NADP+ <=> 2-Oxoglutarate + CO2 + NADPH + H+ (R00267, EC 1.1.1.42). Catalysed by isocitrate dehydrogenase: CIT40_20755.

## Reaction sequence 3
(1) L-Glutamate => N-Acetyl-L-glutamate. Acetyl-CoA + L-Glutamate <=> CoA + N-Acetyl-L-glutamate (R00259, EC 2.3.1.1). Catalysed by glutamate N-acetyltransferase / amino-acid N-acetyltransferase: argJ (CIT40_01360).
(2) N-Acetyl-L-glutamate => N-Acetyl-L-glutamate 5-phosphate. ATP + N-Acetyl-L-glutamate <=> ADP + N-Acetyl-L-glutamate 5-phosphate (R02649, EC 2.7.2.8). Catalysed by acetylglutamate kinase: argB (CIT40_29465).
(3) N-Acetyl-L-glutamate 5-phosphate => N-Acetyl-L-glutamate 5-semialdehyde. N-Acetyl-L-glutamate 5-semialdehyde + Orthophosphate + NADP+ <=> N-Acetyl-L-glutamate 5-phosphate + NADPH + H+ (R03443, EC 1.2.1.38). Catalysed by N-acetyl-gamma-glutamyl-phosphate reductase: argC (CIT40_14335), argC (CIT40_14340).
(4) N-Acetyl-L-glutamate 5-semialdehyde => N-Acetylornithine. N-Acetylornithine + 2-Oxoglutarate <=> N-Acetyl-L-glutamate 5-semialdehyde + L-Glutamate (R02283, EC 2.6.1.11). Catalysed by acetylornithine/N-succinyldiaminopimelate aminotransferase: CIT40_15655, CIT40_29925.
(5) N-Acetylornithine => L-Ornithine. N-Acetylornithine + H2O <=> Acetate + L-Ornithine (R00669, EC 3.5.1.16). Catalysed by acetylornithine deacetylase: CIT40_13490, argE (CIT40_19250). Alternatively: N-Acetylornithine + L-Glutamate <=> L-Ornithine + N-Acetyl-L-glutamate (R02282, EC 2.3.1.35). Catalysed by glutamate N-acetyltransferase / amino-acid N-acetyltransferase: argJ.

## Reaction sequence 4
(1) 3-Methyl-2-oxobutanoic acid + Acetyl-CoA => alpha-Isopropylmalate. alpha-Isopropylmalate + CoA <=> Acetyl-CoA + 3-Methyl-2-oxobutanoic acid + H2O (R01213, EC 2.3.3.13). Catalysed by 2-isopropylmalate synthase: cimA (CIT40_11760), CIT40_24055.
(2) alpha-Isopropylmalate => (2R,3S)-3-Isopropylmalate. alpha-Isopropylmalate <=> 2-Isopropylmaleate + H2O (R03968, EC 4.2.1.33). Catalysed by 3-isopropylmalate/(R)-2-methylmalate dehydratase large subunit: leuC (CIT40_33035); 3-isopropylmalate/(R)-2-methylmalate dehydratase small subunit: leuD (CIT40_33000). Then: (2R,3S)-3-Isopropylmalate <=> 2-Isopropylmaleate + H2O (R04001, EC 4.2.1.33). Catalysed by 3-isopropylmalate/(R)-2-methylmalate dehydratase large subunit: leuC; 3-isopropylmalate/(R)-2-methylmalate dehydratase small subunit: leuD.
(3) (2R,3S)-3-Isopropylmalate => 4-Methyl-2-oxopentanoate. (2R,3S)-3-Isopropylmalate + NAD+ <=> (2S)-2-Isopropyl-3-oxosuccinate + NADH + H+ (R04426, EC 1.1.1.85). Catalysed by 3-isopropylmalate dehydrogenase: CIT40_08170, CIT40_08430, leuB (CIT40_32945). Then: 4-Methyl-2-oxopentanoate + CO2 <=> (2S)-2-Isopropyl-3-oxosuccinate (R01652). Non-enzymatic.

## Reaction sequence 5 (genes listed for only part of it)
(1) Pyruvate => (R)-2-Methylmalate. Reaction R07399. No gene is listed for this step.
(2) (R)-2-Methylmalate => 2-Methylmaleate. (R)-2-Methylmalate <=> 2-Methylmaleate + H2O (R03896, EC 4.2.1.35). Catalysed by 3-isopropylmalate/(R)-2-methylmalate dehydratase large subunit: leuC; 3-isopropylmalate/(R)-2-methylmalate dehydratase small subunit: leuD.
(3) 2-Methylmaleate => D-erythro-3-Methylmalate. 2-Methylmaleate + H2O <=> D-erythro-3-Methylmalate (R03898, EC 4.2.1.35). Catalysed by 3-isopropylmalate/(R)-2-methylmalate dehydratase large subunit: leuC; 3-isopropylmalate/(R)-2-methylmalate dehydratase small subunit: leuD.
(4) D-erythro-3-Methylmalate => 2-Oxobutanoate. 2-Oxobutanoate + CO2 + NADH + H+ <=> D-erythro-3-Methylmalate + NAD+ (R00994, EC 1.1.1.85). Catalysed by 3-isopropylmalate dehydrogenase: CIT40_08170, CIT40_08430, leuB.

## Further reactions
- L-Aspartate => 4-Phospho-L-aspartate. ATP + L-Aspartate <=> ADP + 4-Phospho-L-aspartate (R00480, EC 2.7.2.4). Catalysed by aspartate kinase: CIT40_01305.
- 4-Phospho-L-aspartate => L-Aspartate 4-semialdehyde. L-Aspartate 4-semialdehyde + Orthophosphate + NADP+ <=> 4-Phospho-L-aspartate + NADPH + H+ (R02291, EC 1.2.1.11). Catalysed by aspartate-semialdehyde dehydrogenase: CIT40_15990, CIT40_32965.
- Links 2-Oxoglutarate + L-Phenylalanine and L-Glutamate + Phenylpyruvate. L-Phenylalanine + 2-Oxoglutarate <=> Phenylpyruvate + L-Glutamate (R00694, EC 2.6.1.1). Catalysed by aspartate aminotransferase: CIT40_04415.
- Links 2-Oxoglutarate + L-Tyrosine and L-Glutamate + 3-(4-Hydroxyphenyl)pyruvate. L-Tyrosine + 2-Oxoglutarate <=> 3-(4-Hydroxyphenyl)pyruvate + L-Glutamate (R00734, EC 2.6.1.1). Catalysed by aspartate aminotransferase: CIT40_04415.
- 2-Oxoglutarate => Succinyl-CoA. 2 Reduced ferredoxin + Succinyl-CoA + CO2 + 2 H+ <=> 2 Oxidized ferredoxin + 2-Oxoglutarate + CoA (R01197, EC 1.2.7.11, 1.2.7.3). Catalysed by 2-oxoglutarate/2-oxoacid ferredoxin oxidoreductase subunit alpha: CIT40_25560; 2-oxoglutarate/2-oxoacid ferredoxin oxidoreductase subunit beta: CIT40_25570.
- 2-Oxoglutarate => Succinyl-CoA. 2-Oxoglutarate + CoA + NAD+ <=> Succinyl-CoA + CO2 + NADH + H+ (R08549, EC 1.2.1.105). Catalysed by 2-oxoglutarate dehydrogenase E1 component: CIT40_00155; dihydrolipoyl dehydrogenase: lpdA (CIT40_00170), lpdA (CIT40_16370); 2-oxoglutarate dehydrogenase E2 component (dihydrolipoamide succinyltransferase): odhB (CIT40_00160).
- 2-Oxoadipate => Glutaryl-CoA. 2-Oxoadipate + CoA + NAD+ <=> Glutaryl-CoA + CO2 + NADH + H+ (R01933, EC 1.2.1.-). Catalysed by dihydrolipoyl dehydrogenase: lpdA; 2-oxoglutarate dehydrogenase E2 component (dihydrolipoamide succinyltransferase): odhB.
- 2-Oxoadipate <=> L-2-Aminoadipate. L-2-Aminoadipate + 2-Oxoglutarate <=> 2-Oxoadipate + L-Glutamate (R01939, EC 2.6.1.39). Catalysed by 2-aminoadipate transaminase: CIT40_07655.
- Pyruvate => Acetyl-CoA. Pyruvate + CoA + NAD+ <=> Acetyl-CoA + CO2 + NADH + H+ (R00209, EC 1.2.1.104). Catalysed by pyruvate dehydrogenase E1 component subunit alpha: pdhA (CIT40_16400); pyruvate dehydrogenase E1 component subunit beta: CIT40_16395; pyruvate dehydrogenase E1 component: CIT40_08590; dihydrolipoyl dehydrogenase: lpdA; pyruvate dehydrogenase E2 component (dihydrolipoyllysine-residue acetyltransferase): CIT40_16380.
- Pyruvate => Acetyl-CoA. 2 Reduced ferredoxin + Acetyl-CoA + CO2 + 2 H+ <=> 2 Oxidized ferredoxin + Pyruvate + CoA (R01196, EC 1.2.7.11). Catalysed by 2-oxoglutarate/2-oxoacid ferredoxin oxidoreductase subunit alpha: CIT40_25560; 2-oxoglutarate/2-oxoacid ferredoxin oxidoreductase subunit beta: CIT40_25570.
- 3-Methyl-2-oxobutanoic acid => 2-Methylpropanoyl-CoA. 3-Methyl-2-oxobutanoic acid + CoA + NAD+ <=> 2-Methylpropanoyl-CoA + CO2 + NADH + H+ (R01210, EC 1.2.1.25). Catalysed by dihydrolipoyl dehydrogenase: lpdA.
- 2-Oxobutanoate <=> (S)-2-Aminobutanoate. (S)-2-Aminobutanoate + 2-Oxoglutarate <=> 2-Oxobutanoate + L-Glutamate (R10991, EC 2.6.1.42). Catalysed by branched-chain amino acid aminotransferase: CIT40_01200, CIT40_04170.
- (S)-3-Methyl-2-oxopentanoic acid => (S)-2-Methylbutanoyl-CoA. (S)-3-Methyl-2-oxopentanoic acid + CoA + NAD+ <=> (S)-2-Methylbutanoyl-CoA + CO2 + NADH + H+ (R03171, EC 1.2.1.25). Catalysed by dihydrolipoyl dehydrogenase: lpdA.
- Oxaloacetate <=> L-Aspartate. L-Aspartate + 2-Oxoglutarate <=> Oxaloacetate + L-Glutamate (R00355, EC 2.6.1.1). Catalysed by aspartate aminotransferase: CIT40_04415.
- alpha-Isopropylmalate => (2R,3S)-3-Isopropylmalate. (2R,3S)-3-Isopropylmalate <=> alpha-Isopropylmalate (R10170, EC 4.2.1.33). Catalysed by 3-isopropylmalate/(R)-2-methylmalate dehydratase large subunit: leuC; 3-isopropylmalate/(R)-2-methylmalate dehydratase small subunit: leuD.
- (2R,3S)-3-Isopropylmalate => 4-Methyl-2-oxopentanoate. (2R,3S)-3-Isopropylmalate + NAD+ <=> 4-Methyl-2-oxopentanoate + CO2 + NADH + H+ (R10052, EC 1.1.1.85). Catalysed by 3-isopropylmalate dehydrogenase: CIT40_08170, CIT40_08430, leuB.
- 4-Methyl-2-oxopentanoate <=> L-Leucine. L-Leucine + 2-Oxoglutarate <=> 4-Methyl-2-oxopentanoate + L-Glutamate (R01090, EC 2.6.1.42). Catalysed by branched-chain amino acid aminotransferase: CIT40_01200, CIT40_04170.
- 4-Methyl-2-oxopentanoate => 3-Methylbutanoyl-CoA. 4-Methyl-2-oxopentanoate + CoA + NAD+ <=> 3-Methylbutanoyl-CoA + CO2 + NADH + H+ (R01651, EC 1.2.1.25). Catalysed by dihydrolipoyl dehydrogenase: lpdA.
- L-Alanine <=> Pyruvate. L-Alanine + Glyoxylate <=> Pyruvate + Glycine (R00369, EC 2.6.1.44, 2.6.1.-). Catalysed by alanine-glyoxylate transaminase / serine-glyoxylate transaminase / serine-pyruvate transaminase: CIT40_00485, CIT40_22195; 2-aminoadipate transaminase: CIT40_07655.
- 2-(2'-Methylthio)ethylmalic acid <=> 3-(2'-Methylthio)ethylmalic acid (R08620, EC 4.2.1.170). Catalysed by 3-isopropylmalate/(R)-2-methylmalate dehydratase large subunit: leuC.
- Links 2-Oxo-5-methylthiopentanoic acid and Homomethionine. 2-Oxo-5-methylthiopentanoic acid + L-Amino acid <=> Homomethionine + 2-Oxo acid (R08622, EC 2.6.1.-). Catalysed by branched-chain amino acid aminotransferase: CIT40_01200, CIT40_04170.
- 2-(3'-Methylthio)propylmalic acid <=> 3-(3'-Methylthio)propylmalic acid (R08624, EC 4.2.1.170). Catalysed by 3-isopropylmalate/(R)-2-methylmalate dehydratase large subunit: leuC.
- Links 2-Oxo-6-methylthiohexanoic acid and Dihomomethionine. 2-Oxo-6-methylthiohexanoic acid + L-Amino acid <=> Dihomomethionine + 2-Oxo acid (R08626, EC 2.6.1.-). Catalysed by branched-chain amino acid aminotransferase: CIT40_01200, CIT40_04170.
- 2-(4'-Methylthio)butylmalic acid <=> 3-(4'-Methylthio)butylmalic acid (R08628, EC 4.2.1.170). Catalysed by 3-isopropylmalate/(R)-2-methylmalate dehydratase large subunit: leuC.
- 2-(5'-Methylthio)pentylmalic acid <=> 3-(5'-Methylthio)pentylmalic acid (R08634, EC 4.2.1.170). Catalysed by 3-isopropylmalate/(R)-2-methylmalate dehydratase large subunit: leuC.
- 2-(6'-Methylthio)hexylmalic acid <=> 3-(6'-Methylthio)hexylmalic acid (R08641, EC 4.2.1.170). Catalysed by 3-isopropylmalate/(R)-2-methylmalate dehydratase large subunit: leuC.
- 2-(7'-Methylthio)heptylmalic acid <=> 3-(7'-Methylthio)heptylmalic acid (R08645, EC 4.2.1.170). Catalysed by 3-isopropylmalate/(R)-2-methylmalate dehydratase large subunit: leuC.

This pathway is 2-Oxocarboxylic acid metabolism - Bradyrhizobium amphicarpaeae.
KEGG pathway brq01210
Class: Pathway map

2-Oxocarboxylic acids, also called 2-oxo acids and alpha-keto acids, are the most elementary set of metabolites that includes pyruvate (2-oxopropanoate), 2-oxobutanoate, oxaloacetate (2-oxosuccinate) and 2-oxoglutarate. This diagram illustrates the architecture of chain extension and modification reaction modules for 2-oxocarboxylic acids. The chain extension module RM001 is a tricarboxylic pathway where acetyl-CoA derived carbon is used to extend the chain length by one. The chain modification modules RM002 (including RM032) and RM033, together with a reductive amination step (RC00006 or RC00036), generate basic and branched-chain amino acids, respectively. The modification module RM030 is used in the biosynthesis of glucosinolates, a class of plant secondary metabolites, for conversion to oxime followed by addition of thio-glucose moiety. Furthermore, the chain extension from 2-oxoadipate to 2-oxosuberate is followed by coenzyme B biosynthesis in methonogenic archaea.

## Modules complete in this genome
- Valine/isoleucine biosynthesis, pyruvate => valine / 2-oxobutanoate => isoleucine (M00019)
- Ornithine biosynthesis, glutamate => ornithine (M00028)
- Citrate cycle, first carbon oxidation, oxaloacetate => 2-oxoglutarate (M00010)
- Citrate cycle, second carbon oxidation, 2-oxoglutarate => oxaloacetate (M00011)
- Leucine biosynthesis, 2-oxoisovalerate => 2-oxoisocaproate (M00432)
- Pyruvate oxidation, pyruvate => acetyl-CoA (M00307)
